A KEGG organism pathway
Organism: Carya illinoinensis (pecan) (Eukaryotes > Plants > Eudicots > Walnut family) (part 3 of 6)
Genes are placed on KEGG's reference pathway by orthology. The organism may not use every step.

[Reaction sequence 31]
3. L-Arogenate <=> L-Tyrosine. L-Arogenate + NADP+ <=> L-Tyrosine + CO2 + NADPH + H+ (R00733, EC 1.3.1.78). Catalysed by arogenate dehydrogenase (NADP+), plant: 122292378, 122305203.

[Reaction sequence 32]
1. Naringenin <=> Dihydrokaempferol. Naringenin + 2-Oxoglutarate + Oxygen <=> Dihydrokaempferol + Succinate + CO2 (R02444, EC 1.14.11.9). Catalysed by naringenin 3-dioxygenase: 122315855.
2. Dihydrokaempferol <=> cis-3,4-Leucopelargonidin. cis-3,4-Leucopelargonidin + NADP+ <=> Dihydrokaempferol + NADPH + H+ (R03123, EC 1.1.1.219). Catalysed by bifunctional dihydroflavonol 4-reductase/flavanone 4-reductase: 122316519, 122316520.
3. cis-3,4-Leucopelargonidin <=> Pelargonidin. cis-3,4-Leucopelargonidin + 2-Oxoglutarate + Oxygen <=> Pelargonidin + Succinate + CO2 + 2 H2O (R04276, EC 1.14.20.4). Catalysed by anthocyanidin synthase: 122281992.

[Reaction sequence 33]
1. L-Serine <=> O-Acetyl-L-serine. L-Serine + Acetyl-CoA <=> O-Acetyl-L-serine + CoA (R00586, EC 2.3.1.30). Catalysed by serine O-acetyltransferase: 122277641, 122282077, 122304385, 122315615.
2. O-Acetyl-L-serine + Hydrogen sulfide <=> L-Cysteine. O-Acetyl-L-serine + Hydrogen sulfide <=> L-Cysteine + Acetate (R00897, EC 2.5.1.47). Catalysed by cysteine synthase: 122275362, 122281174, 122300573, 122315141, 122315299, 122315300, 122315849; L-3-cyanoalanine synthase/ cysteine synthase: 122310197.

[Reaction sequence 34]
1. p-Coumaroyl-CoA <=> Isoliquiritigenin. p-Coumaroyl-CoA + 3 Malonyl-CoA + NADPH + H+ <=> Isoliquiritigenin + 4 CoA + 3 CO2 + NADP+ + H2O (R06568, EC 2.3.1.170). Catalysed by chalcone synthase: 122296179, 122296210, 122300292, 122302212, 122314943, 122316397; chalcone reductase: 122291398, 122292215.
2. Isoliquiritigenin <=> Liquiritigenin (R06556, EC 5.5.1.6). Catalysed by chalcone isomerase: 122290112, 122301563.

[Reaction sequence 35]
1. Homogentisate + all-trans-Nonaprenyl diphosphate <=> 2-Methyl-6-solanyl-1,4-benzoquinol. Homogentisate + all-trans-Nonaprenyl diphosphate <=> 2-Methyl-6-solanyl-1,4-benzoquinol + Diphosphate + CO2 (R08782, EC 2.5.1.117). Catalysed by homogentisate solanesyltransferase: 122279134.
2. 2-Methyl-6-solanyl-1,4-benzoquinol <=> Plastoquinol-9. S-Adenosyl-L-methionine + 2-Methyl-6-solanyl-1,4-benzoquinol <=> S-Adenosyl-L-homocysteine + Plastoquinol-9 (R10709, EC 2.1.1.295). Catalysed by MPBQ/MSBQ methyltransferase: 122300743, 122316801, 122318706.

[Reaction sequence 36]
1. D-Ribulose 1,5-bisphosphate <=> 2-Phosphoglycolate + 3-Phospho-D-glycerate. D-Ribulose 1,5-bisphosphate + Oxygen <=> 3-Phospho-D-glycerate + 2-Phosphoglycolate (R03140, EC 4.1.1.39). Catalysed by ribulose-bisphosphate carboxylase small chain: 122295875, 122295876, 122302812, 122315249.
2. 2-Phosphoglycolate <=> Glycolate. 2-Phosphoglycolate + H2O <=> Glycolate + Orthophosphate (R01334, EC 3.1.3.18). Catalysed by phosphoglycolate phosphatase: 122275889, 122276401, 122316599.
3. Glycolate + Oxygen <=> Glyoxylate + Hydrogen peroxide (R00475, EC 1.1.3.15). Catalysed by (S)-2-hydroxy-acid oxidase: 122275676, 122279967, 122280303, 122280344.
4. Hydrogen peroxide <=> Oxygen. 2 Hydrogen peroxide <=> Oxygen + 2 H2O (R00009, EC 1.11.1.6). Catalysed by catalase: 122315684, 122315685, 122319174.
5. From the product of step 3: Glyoxylate + L-Glutamate <=> 2-Oxoglutarate + Glycine. Glycine + 2-Oxoglutarate <=> Glyoxylate + L-Glutamate (R00372, EC 2.6.1.4, 2.6.1.44). Catalysed by alanine-glyoxylate transaminase / (R)-3-amino-2-methylpropionate-pyruvate transaminase: 122275744, 122279871, 122291047, 122303563; alanine-glyoxylate transaminase / serine-glyoxylate transaminase / serine-pyruvate transaminase: 122291862, 122294708; glutamate--glyoxylate aminotransferase: 122311265, 122314303.
* Alternative to step 5: Glyoxylate => Glycine. L-Alanine + Glyoxylate <=> Pyruvate + Glycine (R00369, EC 2.6.1.44). Catalysed by alanine-glyoxylate transaminase / (R)-3-amino-2-methylpropionate-pyruvate transaminase: 122275744, 122279871, 122291047, 122303563; alanine-glyoxylate transaminase / serine-glyoxylate transaminase / serine-pyruvate transaminase: 122291862, 122294708; glutamate--glyoxylate aminotransferase: 122311265, 122314303.
6. Glycine <=> L-Serine. 5,10-Methylenetetrahydrofolate + Glycine + H2O <=> Tetrahydrofolate + L-Serine (R00945, EC 2.1.2.1). Catalysed by glycine hydroxymethyltransferase: 122300173, 122300256, 122300258, 122309608, 122310552, 122313457, 122315742, 122316844, 122317345.
7. L-Serine + Glyoxylate <=> Hydroxypyruvate + Glycine (R00588, EC 2.6.1.45). Catalysed by alanine-glyoxylate transaminase / serine-glyoxylate transaminase / serine-pyruvate transaminase: 122291862, 122294708.
8. Hydroxypyruvate <=> D-Glycerate. D-Glycerate + NAD+ <=> Hydroxypyruvate + NADH + H+ (R01388, EC 1.1.1.29, 1.1.1.81). Catalysed by glycerate dehydrogenase: 122308819; glyoxylate/hydroxypyruvate reductase: 122286344, 122289637, 122290461. Alternatively: D-Glycerate + NADP+ <=> Hydroxypyruvate + NADPH + H+ (R01392, EC 1.1.1.79, 1.1.1.81). Catalysed by glyoxylate/hydroxypyruvate reductase: 122286344, 122289637, 122290461; glyoxylate/succinic semialdehyde reductase: 122281234, 122319173.
9. D-Glycerate <=> 3-Phospho-D-glycerate. ATP + D-Glycerate <=> ADP + 3-Phospho-D-glycerate (R01514, EC 2.7.1.31). Catalysed by D-glycerate 3-kinase: 122301079.
10. From the product of step 7: Glycine <=> Ammonia. Glycine + Tetrahydrofolate + NAD+ <=> 5,10-Methylenetetrahydrofolate + Ammonia + CO2 + NADH + H+ (R01221, EC 1.4.1.27). Catalysed by glycine cleavage system P protein (glycine dehydrogenase): 122297560; dihydrolipoyl dehydrogenase: 122300334, 122317458, 122318151; glycine cleavage system T protein (aminomethyltransferase): 122276012, 122279688; glycine cleavage system H protein: 122276240, 122280110, 122280546, 122289078.

[Reaction sequence 37 (genes listed for only part of it)]
1. L-Glutamyl-tRNA(Glu) <=> (S)-4-Amino-5-oxopentanoate. Reaction R04109 (122310984, 122314910, 122318924), as in step 2 of reaction sequence 8.
2. (S)-4-Amino-5-oxopentanoate <=> 5-Aminolevulinate. Reaction R02272 (122281055), as in step 3 of reaction sequence 8.
3. 5-Aminolevulinate <=> Porphobilinogen. Reaction R00036 (122299078), as in step 4 of reaction sequence 8.
4. Porphobilinogen <=> Hydroxymethylbilane. Reaction R00084 (122316886), as in step 5 of reaction sequence 8.
5. Hydroxymethylbilane <=> Uroporphyrinogen III. Reaction R03165 (122299428), as in step 6 of reaction sequence 8.
6. Uroporphyrinogen III <=> Precorrin 2. 2 S-Adenosyl-L-methionine + Uroporphyrinogen III <=> 2 S-Adenosyl-L-homocysteine + Precorrin 2 (R03194, EC 2.1.1.107). Catalysed by uroporphyrin-III C-methyltransferase: 122292609.
7. Precorrin 2 <=> Sirohydrochlorin. Reaction R03947. No gene is listed for this step.
8. Sirohydrochlorin <=> Siroheme. Siroheme + 2 H+ <=> Fe2+ + Sirohydrochlorin (R02864, EC 4.99.1.4). Catalysed by sirohydrochlorin ferrochelatase: 122299236.

[Reaction sequence 38 (genes listed for only part of it)]
1. Ammonia <=> L-Glutamine. ATP + L-Glutamate + Ammonia <=> ADP + Orthophosphate + L-Glutamine (R00253, EC 6.3.1.2). Catalysed by glutamine synthetase: 122274449, 122298485, 122300493, 122302912, 122307317, 122310845.
2. L-Glutamine <=> Carbamoyl phosphate. 2 ATP + L-Glutamine + HCO3- + H2O <=> 2 ADP + Orthophosphate + L-Glutamate + Carbamoyl phosphate (R00575, EC 6.3.5.5). Catalysed by carbamoyl-phosphate synthase large subunit: 122291557; carbamoyl-phosphate synthase small subunit: 122303416.
3. Carbamoyl phosphate <=> L-Citrulline. Carbamoyl phosphate + L-Ornithine <=> Orthophosphate + L-Citrulline (R01398, EC 2.1.3.3). Catalysed by ornithine carbamoyltransferase: 122314702.
4. L-Citrulline <=> N-(L-Arginino)succinate. ATP + L-Citrulline + L-Aspartate <=> AMP + Diphosphate + N-(L-Arginino)succinate (R01954, EC 6.3.4.5). Catalysed by argininosuccinate synthase: 122281613, 122289950.
5. N-(L-Arginino)succinate <=> L-Arginine. N-(L-Arginino)succinate <=> Fumarate + L-Arginine (R01086, EC 4.3.2.1). Catalysed by argininosuccinate lyase: 122315148.
6. L-Arginine <=> CO2 + Ammonia. Reaction R13308. No gene is listed for this step.

[Reaction sequence 39 (genes listed for only part of it)]
1. L-Valine <=> 3-Methyl-2-oxobutanoic acid. Reaction R01214 (122296401, 122311416, 122315510), as in step 5 of reaction sequence 6.
2. 3-Methyl-2-oxobutanoic acid <=> 2-Dehydropantoate. 5,10-Methylenetetrahydrofolate + 3-Methyl-2-oxobutanoic acid + H2O <=> Tetrahydrofolate + 2-Dehydropantoate (R01226, EC 2.1.2.11). Catalysed by 3-methyl-2-oxobutanoate hydroxymethyltransferase: 122299204.
3. 2-Dehydropantoate <=> (R)-Pantoate. Reaction R02472. No gene is listed for this step.
4. New starting compound: L-Aspartate <=> beta-Alanine. L-Aspartate <=> beta-Alanine + CO2 (R00489, EC 4.1.1.15). Catalysed by glutamate decarboxylase: 122296552, 122302958, 122309209, 122309335.
5. (R)-Pantoate + beta-Alanine <=> Pantothenate. ATP + (R)-Pantoate + beta-Alanine <=> AMP + Diphosphate + Pantothenate (R02473, EC 6.3.2.1). Catalysed by pantoate--beta-alanine ligase: 122307919.

[Reaction sequence 40 (genes listed for only part of it)]
1. D-Glucose 1-phosphate <=> ADP-glucose. ATP + D-Glucose 1-phosphate <=> Diphosphate + ADP-glucose (R00948, EC 2.7.7.27). Catalysed by glucose-1-phosphate adenylyltransferase: 122274776, 122278862, 122306169, 122309358, 122312465, 122315841, 122318540.
2. ADP-glucose <=> Amylose. ADP-glucose + Amylose <=> ADP + Amylose (R02421, EC 2.4.1.21, 2.4.1.242). Catalysed by starch synthase: 122275440, 122279009, 122302449, 122307332, 122313445, 122319304; granule-bound starch synthase: 122282708, 122289758, 122311931.
3. Amylose <=> Starch (R02110, EC 2.4.1.18). Catalysed by 1,4-alpha-glucan branching enzyme: 122275126, 122279710, 122282617, 122315999.
4. Starch <=> Maltodextrin. Starch + n H2O <=> (n+1) Maltodextrin (R11261, EC 3.2.1.68). Catalysed by isoamylase: 122295742, 122296320, 122318793.
5. Maltodextrin <=> 1-alpha-D-[(1->4)-alpha-D-Glucosyl](n-1)-alpha-D-glucopyranoside. Reaction R01824. No gene is listed for this step.
6. 1-alpha-D-[(1->4)-alpha-D-Glucosyl](n-1)-alpha-D-glucopyranoside <=> alpha,alpha-Trehalose. Reaction R11256. No gene is listed for this step.

[Reaction sequence 41 (genes listed for only part of it)]
1. L-Methionine <=> S-Adenosyl-L-methionine. Reaction R00177 (122276361, 122316042, 122316595, 122317048, 122318799), as in step 1 of reaction sequence 29.
2. S-Adenosyl-L-methionine <=> Nicotianamine. 3 S-Adenosyl-L-methionine <=> 3 5'-Methylthioadenosine + Nicotianamine (R00075, EC 2.5.1.43). Catalysed by nicotianamine synthase: 122316727, 122317470, 122318255.
3. Nicotianamine <=> 3''-Deamino-3''-oxonicotianamine. Reaction R07277. No gene is listed for this step.
4. 3''-Deamino-3''-oxonicotianamine <=> 2'-Deoxymugineic acid. 2'-Deoxymugineic acid + NAD+ <=> 3''-Deamino-3''-oxonicotianamine + NADH + H+ (R07141, EC 1.1.1.285). Catalysed by 3''-deamino-3''-oxonicotianamine reductase: 122280787, 122290876, 122292665, 122294899. Alternatively: 2'-Deoxymugineic acid + NADP+ <=> 3''-Deamino-3''-oxonicotianamine + NADPH + H+ (R07142, EC 1.1.1.285). Catalysed by 3''-deamino-3''-oxonicotianamine reductase: 122280787, 122290876, 122292665, 122294899.
5. 2'-Deoxymugineic acid <=> Mugineic acid. Reaction R07185. No gene is listed for this step.
6. Mugineic acid <=> 3-Epihydroxymugineic acid. Reaction R07186. No gene is listed for this step.
7. From the product of step 4: 2'-Deoxymugineic acid <=> 3-Epihydroxy-2'-deoxymugineic acid. Reaction R07187. No gene is listed for this step.
8. 3-Epihydroxy-2'-deoxymugineic acid <=> 3-Epihydroxymugineic acid. Reaction R12826. No gene is listed for this step.

[Reaction sequence 42]
1. Chorismate <=> Prephenate. Reaction R01715 (122302413, 122307869, 122311394, 122314804, 122318616), as in step 1 of reaction sequence 31.
2. Prephenate <=> Phenylpyruvate. Prephenate <=> Phenylpyruvate + H2O + CO2 (R01373, EC 4.2.1.51, 4.2.1.91). Catalysed by arogenate/prephenate dehydratase: 122276701, 122278088, 122292001, 122292791, 122294735, 122303802, 122307634.
3. Phenylpyruvate <=> L-Phenylalanine. L-Phenylalanine + 2-Oxoglutarate <=> Phenylpyruvate + L-Glutamate (R00694, EC 2.6.1.1, 2.6.1.5, 2.6.1.9). Catalysed by aspartate aminotransferase, chloroplastic: 122315746, 122318211; tyrosine aminotransferase: 122281928, 122307496, 122307497, 122307847, 122307879; histidinol-phosphate aminotransferase: 122296090, 122299625; aspartate aminotransferase, cytoplasmic: 122316940, 122319033; aspartate aminotransferase, mitochondrial: 122279969, 122304151, 122308160; bifunctional aspartate aminotransferase and glutamate/aspartate-prephenate aminotransferase: 122303583, 122307721.

[Further reactions]
* trans,trans-Farnesyl diphosphate <=> Presqualene diphosphate. 2 trans,trans-Farnesyl diphosphate <=> Diphosphate + Presqualene diphosphate (R00702, EC 2.5.1.21). Catalysed by farnesyl-diphosphate farnesyltransferase: 122311028, 122314026.
* Presqualene diphosphate <=> Squalene. Presqualene diphosphate + NADPH + H+ <=> Diphosphate + Squalene + NADP+ (R02872, EC 2.5.1.21). Catalysed by farnesyl-diphosphate farnesyltransferase: 122311028, 122314026.
* Squalene <=> (S)-2,3-Epoxysqualene. Squalene + Oxygen + [Reduced NADPH---hemoprotein reductase] <=> (S)-2,3-Epoxysqualene + [Oxidized NADPH---hemoprotein reductase] + H2O (R02874, EC 1.14.14.17). Catalysed by squalene monooxygenase: 122274729, 122274730, 122274732, 122308970, 122314750, 122315530, 122317948, 122318877.
* Lanosterol <=> 4,4-Dimethyl-5alpha-cholesta-8,14,24-trien-3beta-ol. Lanosterol + 3 [Reduced NADPH---hemoprotein reductase] + 3 Oxygen <=> 4,4-Dimethyl-5alpha-cholesta-8,14,24-trien-3beta-ol + Formate + 3 [Oxidized NADPH---hemoprotein reductase] + 4 H2O (R05640, EC 1.14.14.154). Catalysed by sterol 14alpha-demethylase: 122310454, 122313495.
* 4,4-Dimethyl-5alpha-cholesta-8,14,24-trien-3beta-ol <=> 14-Demethyllanosterol. 14-Demethyllanosterol + NADP+ <=> 4,4-Dimethyl-5alpha-cholesta-8,14,24-trien-3beta-ol + NADPH + H+ (R05639, EC 1.3.1.70). Catalysed by Delta14-sterol reductase: 122277310.
* Zymosterol <=> Fecosterol. S-Adenosyl-L-methionine + Zymosterol <=> S-Adenosyl-L-homocysteine + Fecosterol (R04427, EC 2.1.1.41). Catalysed by sterol 24-C-methyltransferase: 122292529, 122292668, 122293402.
* Vindoline + Catharanthine <=> 3',4'-Anhydrovinblastine (R05858). Catalysed by peroxidase PRX1: 122296508, 122299685.
* (S)-Scoulerine <=> Isocorypalmine. S-Adenosyl-L-methionine + (S)-Scoulerine <=> S-Adenosyl-L-homocysteine + Isocorypalmine (R03835, EC 2.1.1.117). Catalysed by (S)-scoulerine 9-O-methyltransferase: 122278514, 122278733, 122278857, 122278863.
* Isopentenyl phosphate <=> Isopentenyl diphosphate. ATP + Isopentenyl phosphate <=> ADP + Isopentenyl diphosphate (R10093, EC 2.7.4.26). Catalysed by isopentenyl phosphate kinase: 122313357.
* (S)-2,3-Epoxysqualene <=> beta-Amyrin (R06469, EC 5.4.99.39). Catalysed by beta-amyrin synthase: 122313494, 122313509, 122313531.
* beta-Amyrin <=> Oleanolic acid. beta-Amyrin + 3 Oxygen + 3 [Reduced NADPH---hemoprotein reductase] <=> Oleanolic acid + 3 [Oxidized NADPH---hemoprotein reductase] + 4 H2O (R10924, EC 1.14.14.126). Catalysed by beta-amyrin 28-monooxygenase: 122274987, 122297779, 122298361, 122298391, 122298465, 122299529, 122318267.
* (+)-Pinoresinol <=> Lariciresinol. Lariciresinol + NADP+ <=> (+)-Pinoresinol + NADPH + H+ (R10225, EC 1.23.1.1). Catalysed by pinoresinol/lariciresinol reductase: 122281553, 122281556, 122290381.
* Lariciresinol <=> Secoisolariciresinol. Secoisolariciresinol + NADP+ <=> Lariciresinol + NADPH + H+ (R10226, EC 1.23.1.2). Catalysed by pinoresinol/lariciresinol reductase: 122281553, 122281556, 122290381.
* 4-Hydroxybenzoate + all-trans-Polyprenyl diphosphate <=> 4-Hydroxy-3-polyprenylbenzoate. all-trans-Polyprenyl diphosphate + 4-Hydroxybenzoate <=> 4-Hydroxy-3-polyprenylbenzoate + Diphosphate (R05000, EC 2.5.1.39). Catalysed by 4-hydroxybenzoate polyprenyltransferase: 122310247.
* 2-Methoxy-6-all-trans-polyprenyl-1,4-benzoquinol <=> 5-Methoxy-2-methyl-3-(all-trans-polyprenyl)benzene-1,4-diol. S-Adenosyl-L-methionine + 2-Methoxy-6-all-trans-polyprenyl-1,4-benzoquinol <=> S-Adenosyl-L-homocysteine + 5-Methoxy-2-methyl-3-(all-trans-polyprenyl)benzene-1,4-diol (R09737, EC 2.1.1.201). Catalysed by 2-methoxy-6-polyprenyl-1,4-benzoquinol methylase: 122317873.
* 3,4-Dihydroxy-L-phenylalanine <=> 4,5-seco-Dopa. 3,4-Dihydroxy-L-phenylalanine + Oxygen <=> 4,5-seco-Dopa (R08836, EC 1.13.11.-). Catalysed by 4,5-DOPA dioxygenase extradiol: 122297440, 122307181.
* Indoleglycerol phosphate <=> Indole. Indoleglycerol phosphate <=> Indole + D-Glyceraldehyde 3-phosphate (R02340, EC 4.2.1.20). Catalysed by tryptophan synthase alpha chain: 122305266; tryptophan synthase beta chain: 122275374, 122279778, 122281908, 122289531; tryptophan synthase beta chain: 122302271.
* Formononetin <=> 2'-Hydroxyformononetin. Formononetin + [Reduced NADPH---hemoprotein reductase] + Oxygen <=> 2'-Hydroxyformononetin + [Oxidized NADPH---hemoprotein reductase] + H2O (R06560, EC 1.14.14.89, 1.14.14.90). Catalysed by isoflavone/4'-methoxyisoflavone 2'-hydroxylase: 122309883, 122309884, 122311650.
* Canthaxanthin <=> Phoenicoxanthin. Canthaxanthin + 2 Reduced ferredoxin + H+ + Oxygen <=> Phoenicoxanthin + 2 Oxidized ferredoxin + H2O (R07568, EC 1.14.15.24). Catalysed by beta-carotene 3-hydroxylase: 122280762, 122311845, 122313967.
* Phoenicoxanthin <=> Astaxanthin. Phoenicoxanthin + 2 Reduced ferredoxin + H+ + Oxygen <=> Astaxanthin + 2 Oxidized ferredoxin + H2O (R07572, EC 1.14.15.24). Catalysed by beta-carotene 3-hydroxylase: 122280762, 122311845, 122313967.
* L-Arogenate <=> L-Phenylalanine. L-Arogenate <=> L-Phenylalanine + H2O + CO2 (R00691, EC 4.2.1.51, 4.2.1.91). Catalysed by arogenate/prephenate dehydratase: 122276701, 122278088, 122292001, 122292791, 122294735, 122303802, 122307634.
* L-Glutamate + L-Cysteine => gamma-L-Glutamyl-L-cysteine. ATP + L-Glutamate + L-Cysteine <=> ADP + Orthophosphate + gamma-L-Glutamyl-L-cysteine (R00894, EC 6.3.2.2). Catalysed by glutamate---cysteine ligase: 122280360, 122289893.
* (S)-2,3-Epoxysqualene <=> Lupeol (R06466, EC 5.4.99.41). Catalysed by lupeol synthase: 122295685, 122296515, 122296516, 122296517, 122298490, 122299869, 122300163, 122300164.
* beta-Sitosterol <=> Stigmasterol. beta-Sitosterol + NADPH + H+ + Oxygen <=> Stigmasterol + NADP+ + 2 H2O (R07489, EC 1.14.19.41). Catalysed by sterol 22-desaturase: 122275110.
* 24-Methylenecholesterol <=> 24-epi-Campesterol. 24-Methylenecholesterol + NADPH + H+ <=> 24-epi-Campesterol + NADP+ (R11096, EC 1.3.1.-). Catalysed by Delta24-sterol reductase: 122314496.
* 24-epi-Campesterol <=> Brassicasterol. 24-epi-Campesterol + NADPH + H+ + Oxygen <=> Brassicasterol + NADP+ + 2 H2O (R11097, EC 1.14.19.41). Catalysed by sterol 22-desaturase: 122275110.
* Campest-4-en-3-one <=> 5alpha-Campestan-3-one. Campest-4-en-3-one + NADPH + H+ <=> 5alpha-Campestan-3-one + NADP+ (R07429, EC 1.3.1.22). Catalysed by steroid 5-alpha-reductase: 122275433.
* Campestanol <=> 6-Deoxocathasterone. Campestanol + Oxygen + [Reduced NADPH---hemoprotein reductase] <=> 6-Deoxocathasterone + [Oxidized NADPH---hemoprotein reductase] + H2O (R07454, EC 1.14.14.178). Catalysed by steroid 22S-hydroxylase: 122297006, 122307498; steroid 22S-hydroxylase: 122303891.
* 6-Deoxocathasterone <=> 6-Deoxoteasterone. 6-Deoxocathasterone + Oxygen <=> 6-Deoxoteasterone + H2O (R07448, EC 1.14.-.-). Catalysed by 3-epi-6-deoxocathasterone 23-monooxygenase: 122317271; 3-epi-6-deoxocathasterone 23-monooxygenase: 122281481, 122300963.
* 6-Deoxoteasterone <=> 3-Dehydro-6-deoxoteasterone. 6-Deoxoteasterone + [Reduced NADPH---hemoprotein reductase] + Oxygen <=> 3-Dehydro-6-deoxoteasterone + [Oxidized NADPH---hemoprotein reductase] + 2 H2O (R12965, EC 1.14.19.79). Catalysed by 3beta,22alpha-dihydroxysteroid 3-dehydrogenase: 122291997, 122301489.
* 6-Oxocampestanol <=> Cathasterone. 6-Oxocampestanol + Oxygen + NADPH <=> Cathasterone + NADP+ + H2O (R07430, EC 1.14.13.-). Catalysed by steroid 22S-hydroxylase: 122297006, 122307498.
* Cathasterone <=> Teasterone. Cathasterone + Oxygen + Reduced acceptor <=> Teasterone + H2O + Acceptor (R07431, EC 1.14.-.-). Catalysed by 3-epi-6-deoxocathasterone 23-monooxygenase: 122317271; 3-epi-6-deoxocathasterone 23-monooxygenase: 122281481, 122300963.
* Typhasterol <=> Castasterone. Typhasterol + NADPH + H+ + Oxygen <=> Castasterone + NADP+ + H2O (R07470, EC 1.14.-.-). Catalysed by typhasterol/6-deoxotyphasterol 2alpha-hydroxylase: 122280681, 122300907.
* trans,trans-Farnesyl diphosphate <=> ditrans,polycis-Polyprenyl diphosphate. trans,trans-Farnesyl diphosphate + n Isopentenyl diphosphate <=> ditrans,polycis-Polyprenyl diphosphate + n Diphosphate (R05556, EC 2.5.1.87). Catalysed by ditrans,polycis-polyprenyl diphosphate synthase: 122294814, 122310000, 122317772.
* trans,trans-Farnesyl diphosphate <=> alpha-Farnesene. trans,trans-Farnesyl diphosphate <=> alpha-Farnesene + Diphosphate (R08696, EC 4.2.3.46). Catalysed by alpha-farnesene synthase: 122278293, 122278773, 122279849.
* trans,trans-Farnesyl diphosphate <=> S-Farnesyl protein. trans,trans-Farnesyl diphosphate + Protein-cysteine <=> S-Farnesyl protein + Diphosphate (R09844, EC 2.5.1.58). Catalysed by protein farnesyltransferase subunit beta: 122302574; protein farnesyltransferase/geranylgeranyltransferase type-1 subunit alpha: 122314264.
* S-Farnesyl protein <=> Protein C-terminal S-farnesyl-L-cysteine. S-Farnesyl protein + H2O <=> Protein C-terminal S-farnesyl-L-cysteine + Peptide (R09845, EC 3.4.24.84). Catalysed by STE24 endopeptidase: 122310345; intramembrane prenyl-peptidase: 122276344.
* Protein C-terminal S-farnesyl-L-cysteine <=> Protein C-terminal S-farnesyl-L-cysteine methyl ester. S-Adenosyl-L-methionine + Protein C-terminal S-farnesyl-L-cysteine <=> S-Adenosyl-L-homocysteine + Protein C-terminal S-farnesyl-L-cysteine methyl ester (R04496, EC 2.1.1.100). Catalysed by protein-S-isoprenylcysteine O-methyltransferase: 122311008, 122313698.
* Farnesylcysteine <=> 2-trans,6-trans-Farnesal. Farnesylcysteine + Oxygen + H2O <=> 2-trans,6-trans-Farnesal + L-Cysteine + Hydrogen peroxide (R09562, EC 1.8.3.5, 1.8.3.6). Catalysed by prenylcysteine oxidase / farnesylcysteine lyase: 122303347.
* Protein C-terminal S-farnesyl-L-cysteine <=> Protein C-terminal S-farnesyl-L-cysteine methyl ester. Protein C-terminal S-farnesyl-L-cysteine + Methanol <=> Protein C-terminal S-farnesyl-L-cysteine methyl ester + H2O (R09846, EC 3.1.1.-). Catalysed by prenylcysteine alpha-carboxyl methylesterase: 122302261, 122310779, 122313527.
* Lanosterol <=> 4,4-Dimethyl-5alpha-cholesta-8,14,24-trien-3beta-ol. Lanosterol + 6 Reduced ferredoxin + 6 H+ + 3 Oxygen <=> 4,4-Dimethyl-5alpha-cholesta-8,14,24-trien-3beta-ol + Formate + 6 Oxidized ferredoxin + 4 H2O (R12323, EC 1.14.15.36). Catalysed by sterol 14alpha-demethylase: 122310454, 122313495.
* Zymosterol <=> 5alpha-Cholest-8-en-3beta-ol. Zymosterol + NADPH + H+ <=> 5alpha-Cholest-8-en-3beta-ol + NADP+ (R07498, EC 1.3.1.72). Catalysed by Delta24-sterol reductase: 122314496.
* Acyl-carrier protein + Malonyl-CoA <=> Malonyl-[acyl-carrier protein]. Malonyl-CoA + Acyl-carrier protein <=> CoA + Malonyl-[acyl-carrier protein] (R01626, EC 2.3.1.39). Catalysed by [acyl-carrier-protein] S-malonyltransferase: 122292138, 122293532.
* Acetyl-CoA + Oxaloacetate <=> Citrate. ATP + Citrate + CoA <=> ADP + Orthophosphate + Acetyl-CoA + Oxaloacetate (R00352, EC 2.3.3.8). Catalysed by ATP citrate (pro-S)-lyase: 122274225, 122300359, 122311727, 122312385, 122317367, 122317968.
* Acetyl-CoA <=> Malonyl-CoA. ATP + Acetyl-CoA + HCO3- <=> ADP + Orthophosphate + Malonyl-CoA (R00742, EC 6.4.1.2). Catalysed by acetyl-CoA carboxylase, biotin carboxylase subunit: 122297551; acetyl-CoA carboxylase carboxyl transferase subunit alpha: 122275432, 122279211, 122298537; acetyl-CoA carboxylase biotin carboxyl carrier protein: 122303079, 122306908, 122316932, 122319254; acetyl-CoA carboxylase / biotin carboxylase 1: 122311908, 122314421.
* Acetaldehyde <=> Acetate. Acetaldehyde + NAD+ + H2O <=> Acetate + NADH + H+ (R00710, EC 1.2.1.3). Catalysed by aldehyde dehydrogenase (NAD+): 122274256, 122281466, 122291245, 122295191, 122296368, 122303336, 122306131, 122307285, 122310789, 122313868; aldehyde dehydrogenase family 7 member A1: 122304268.
* Acetate <=> Acetyl-CoA. ATP + Acetate + CoA <=> AMP + Diphosphate + Acetyl-CoA (R00235, EC 6.2.1.1). Catalysed by acetyl-CoA synthetase: 122303310; acetate/butyrate---CoA ligase: 122318224.
* Propanoyl-CoA + Acetyl-CoA <=> 2-Methylacetoacetyl-CoA. Propanoyl-CoA + Acetyl-CoA <=> CoA + 2-Methylacetoacetyl-CoA (R00927, EC 2.3.1.16). Catalysed by acetyl-CoA acyltransferase 1: 122300300, 122303719, 122316426.
* cis-beta-D-Glucosyl-2-hydroxycinnamate <=> cis-2-Hydroxycinnamate. cis-beta-D-Glucosyl-2-hydroxycinnamate + H2O <=> cis-2-Hydroxycinnamate + D-Glucose (R04998, EC 3.2.1.21). Catalysed by beta-glucosidase: 122279255, 122282644, 122289846, 122290120, 122290749, 122290759, 122290760, 122291242, 122291545, 122292455, 122292475, 122292501, 122292999, 122293817, 122294212, 122308980, 122313343, 122313424, 122314318, 122319019; beta-glucosidase: 122278879, 122279631, 122290764, 122291260, 122291522, 122291539, 122292476, 122292740, 122293211, 122294561, 122294562; beta-glucosidase: 122276460, 122297280.
* trans-Cinnamate <=> Cinnamoyl-CoA. ATP + trans-Cinnamate + CoA <=> AMP + Diphosphate + Cinnamoyl-CoA (R02255, EC 6.2.1.12). Catalysed by 4-coumarate--CoA ligase: 122279231, 122279232, 122281625, 122289529, 122291769, 122294748, 122297749, 122309022, 122309425, 122309438, 122316692, 122317179.
* Cinnamoyl-CoA <=> p-Coumaroyl-CoA. Cinnamoyl-CoA + [Reduced NADPH---hemoprotein reductase] + Oxygen <=> p-Coumaroyl-CoA + [Oxidized NADPH---hemoprotein reductase] + H2O (R08815, EC 1.14.14.91). Catalysed by trans-cinnamate 4-monooxygenase: 122290831, 122292276, 122294360, 122298692.
* p-Coumaroyl-CoA <=> p-Coumaroyl quinic acid. p-Coumaroyl-CoA + Quinate <=> CoA + p-Coumaroyl quinic acid (R07432, EC 2.3.1.133). Catalysed by shikimate O-hydroxycinnamoyltransferase: 122278162, 122278657, 122278778, 122279683, 122279709, 122279789, 122279924, 122280082, 122285766, 122285907, 122297298, 122297327, 122301196, 122308870, 122308912, 122309104, 122309320, 122309531, 122310256, 122311517, 122313831, 122316906, 122318348.
* p-Coumaroyl quinic acid <=> Chlorogenate. p-Coumaroyl quinic acid + [Reduced NADPH---hemoprotein reductase] + Oxygen <=> Chlorogenate + [Oxidized NADPH---hemoprotein reductase] + H2O (R04342, EC 1.14.14.96). Catalysed by 5-O-(4-coumaroyl)-D-quinate 3'-monooxygenase: 122275816, 122276443, 122278307.
* Caffeoyl-CoA <=> Chlorogenate. Caffeoyl-CoA + Quinate <=> CoA + Chlorogenate (R01945, EC 2.3.1.133). Catalysed by shikimate O-hydroxycinnamoyltransferase: 122278162, 122278657, 122278778, 122279683, 122279709, 122279789, 122279924, 122280082, 122285766, 122285907, 122297298, 122297327, 122301196, 122308870, 122308912, 122309104, 122309320, 122309531, 122310256, 122311517, 122313831, 122316906, 122318348.
* Caffeoyl-CoA <=> Eriodictyol chalcone. Caffeoyl-CoA + 3 Malonyl-CoA <=> Eriodictyol chalcone + 4 CoA + 3 CO2 (R07988, EC 2.3.1.74). Catalysed by chalcone synthase: 122296179, 122296210, 122300292, 122302212, 122314943, 122316397.
* Very-long-chain acyl-CoA + Malonyl-CoA <=> Very-long-chain 3-oxoacyl-CoA. Very-long-chain acyl-CoA + Malonyl-CoA <=> Very-long-chain 3-oxoacyl-CoA + CO2 + CoA (R10825, EC 2.3.1.199). Catalysed by 3-ketoacyl-CoA synthase: 122277814, 122280410, 122289203, 122290126, 122290732, 122291422, 122291438, 122291439, 122293292, 122294810, 122296310, 122297401, 122299827, 122300077, 122300736, 122301360, 122305087, 122305260, 122305261, 122305262, 122305264, 122306813, 122308346, 122311606, 122311748, 122311823, 122313517, 122316961, 122318728, 122319219.
* Malonyl-CoA <=> Dodecanoyl-[acyl-carrier protein]. Malonyl-CoA + Acetyl-CoA <=> Dodecanoyl-[acyl-carrier protein] (R11671). Catalysed by 3-oxoacyl-[acyl-carrier protein] reductase: 122289087, 122311657, 122313332; enoyl-[acyl-carrier protein] reductase I: 122292766, 122294296; [acyl-carrier-protein] S-malonyltransferase: 122292138, 122293532.
* 4-Hydroxybenzoate + all-trans-Nonaprenyl diphosphate <=> 3-Nonaprenyl-4-hydroxybenzoate. all-trans-Nonaprenyl diphosphate + 4-Hydroxybenzoate <=> Diphosphate + 3-Nonaprenyl-4-hydroxybenzoate (R07273, EC 2.5.1.39). Catalysed by 4-hydroxybenzoate polyprenyltransferase: 122310247.
* (9Z,12Z,15Z)-Octadecatrienoic acid <=> 9(S)-HPOT. (9Z,12Z,15Z)-Octadecatrienoic acid + Oxygen <=> 9(S)-HPOT (R07864, EC 1.13.11.12). Catalysed by lipoxygenase: 122279742, 122280673, 122291432, 122291544, 122291546, 122292175, 122292176, 122293185, 122293511, 122294211, 122309741.
* 9(S)-HPOT <=> 9,10-EOT. 9(S)-HPOT <=> 9,10-EOT + H2O (R07865, EC 4.2.1.92). Catalysed by hydroperoxide dehydratase: 122297462, 122299636, 122310537.
* 9(S)-HPOT <=> 3,6-Nonadienal + 9-Oxononanoic acid. 9(S)-HPOT <=> 9-Oxononanoic acid + 3,6-Nonadienal (R07868). Catalysed by hydroperoxide lyase: 122307330.
* (9Z,12Z,15Z)-Octadecatrienoic acid <=> 2(R)-HPOT. (9Z,12Z,15Z)-Octadecatrienoic acid + Oxygen <=> 2(R)-HPOT (R12775, EC 1.13.11.92). Catalysed by fatty acid alpha-dioxygenase: 122296327, 122299163, 122306874, 122308147.
* 13(S)-HPOT <=> 3-Hexenal + 12-Oxo-9(Z)-dodecenoic acid. 13(S)-HPOT <=> 12-Oxo-9(Z)-dodecenoic acid + 3-Hexenal (R07870). Catalysed by hydroperoxide lyase: 122307330.
* 3-Hexenal <=> 3-Hexenol. 3-Hexenal + NADH + H+ <=> 3-Hexenol + NAD+ (R10783, EC 1.1.1.1). Catalysed by alcohol dehydrogenase class-P: 122295351, 122295352, 122295353, 122295354.
* L-Phenylalanine <=> (E)-Phenylacetaldoxime. L-Phenylalanine + 2 Oxygen + 2 [Reduced NADPH---hemoprotein reductase] <=> (E)-Phenylacetaldoxime + 2 [Oxidized NADPH---hemoprotein reductase] + CO2 + 3 H2O (R09578, EC 1.14.14.40). Catalysed by phenylalanine N-monooxygenase: 122301699, 122302634, 122309131.
* Mandelonitrile <=> Hydrogen cyanide. Mandelonitrile <=> Hydrogen cyanide + Benzaldehyde (R01767, EC 4.1.2.10). Catalysed by (R)-mandelonitrile lyase: 122300687, 122300854.
* L-Cysteine + Hydrogen cyanide <=> 3-Cyano-L-alanine. L-Cysteine + Hydrogen cyanide <=> Hydrogen sulfide + 3-Cyano-L-alanine (R03524, EC 4.4.1.9). Catalysed by L-3-cyanoalanine synthase/ cysteine synthase: 122310197.
* 3-Cyano-L-alanine <=> L-Aspartate. 3-Cyano-L-alanine + 2 H2O <=> L-Aspartate + Ammonia (R00486, EC 3.5.5.4). Catalysed by beta-cyano-L-alanine hydratase/nitrilase: 122278121, 122291239, 122292819.

The pathway described above: Biosynthesis of secondary metabolites - Carya illinoinensis (pecan)
KEGG pathway cill01110
